Cell wall biosynthesis in Lactobacillus sakei subsp. sakei 23K
Subsystem of AGORA 1.03 Lactobacillus sakei subsp. sakei 23K, a genome-scale metabolic model of Lactobacillus sakei subsp. sakei 23K. It holds 68 reactions and 23 genes.

reaction | equation | compartment | EC | gene rule | PMID
CDPGLYCGPT: CDP-glycerol polyglycerophosphate glycerophosphotransferase | N-Acetyl-beta-D-mannosaminyl-1,4-N-acetyl-D- glucosaminyldiphosphoundecaprenol + 45 CDPglycerol <=> 45 CMP + 45 H+ + Prenol-45n teichoic acid | cytosol | - | 314315.21.peg.1549 | -
ALAPGPL: D-alanine-polyphosphoribitol ligase | 45 D-alanine + 45 ATP + Prenol-45n teichoic acid => 45 AMP + 45 H2O + 45 Diphosphate + Prenol-45n teichoic acid-alanine substituted | cytosol | - | 314315.21.peg.392 and 314315.21.peg.390 and 314315.21.peg.389 and 314315.21.peg.391 | -
TECAAE: Teichoic acid D-alanine substituted export | Peptidoglycan polymer (n-1 subunits) + Prenol-45n teichoic acid-alanine substituted <=> glycerol teichoic acid (n=45), linked, D-ala substituted + Undecaprenyl phosphate | cytosol | - | - | -
ACGAMT: UDP-N-acetylglucosamine:undecaprenylphosphate N-acetylglucosamine -1-phosphate transferase | UDP-N-acetyl-alpha-D-glucosamine(2-) + Undecaprenyl phosphate => UMP + Undecaprenyl diphospho N-acetyl-glucosamine | cytosol | - | 314315.21.peg.481 | -
TECA4S: Minor teichoic acid synthesis (n=30) | H2O + 30 UDP-N-acetyl-D-galactosamine(2-) + 30 UDPglucose <=> minor teichoic acid (acetylgalactosamine glucose phosphate, n=30) + 30 UDP + 30 UMP | cytosol | - | - | -
PAPPT2: phospho-N-acetylmuramoyl-pentapeptide-transferase (gamma-glutamate) | UDP-N-acetylmuramoyl-L-alanyl-gamma-D-glutamyl-L-lysyl-D-alanyl-D-alanine + Undecaprenyl phosphate => Undecaprenyl-diphospho-N-acetylmuramoyl-L-alanyl-gamma-D-glutamyl-L-lysyl-D-alanyl-D-alanine + UMP | cytosol | 2.7.8.13 | 314315.21.peg.727 | -
UAGPT2: UDP-N-acetylglucosamine-N-acetylmuramyl-(pentapeptide)pyrophosphoryl-undecaprenol N-acetylglucosamine transferase | Undecaprenyl-diphospho-N-acetylmuramoyl-L-alanyl-gamma-D-glutamyl-L-lysyl-D-alanyl-D-alanine + UDP-N-acetyl-alpha-D-glucosamine(2-) => H+ + Undecaprenyl-diphospho-N-acetylmuramoyl-(N-acetylglucosamine)-L-alanyl-gamma-D-glutamyl-L-lysyl-D-alanyl-D-alanine + UDP | cytosol | 2.4.1.227 | 314315.21.peg.729 | -
GLNSP2: glutamine synthetase (uaaGgla) | ATP + Ammonium + Undecaprenyl-diphospho-N-acetylmuramoyl-(N-acetylglucosamine)-L-alanyl-gamma-D-glutamyl-L-lysyl-D-alanyl-D-alanine => ADP + H+ + phosphate + Undecaprenyl-diphospho-N-acetylmuramoyl-(N-acetylglucosamine)-L-alanyl-D-isoglutaminyl-L-lysyl-D-alanyl-D-alanine | cytosol | 6.3.1.2, 6.3.5.- | 314315.21.peg.1292 | -
PAPPT3: phospho-N-acetylmuramoyl-pentapeptide-transferase (meso-2,6-diaminopimelate) | Undecaprenyl phosphate + UDP-N-acetylmuramoyl-L-alanyl-D-glutamyl-meso-2,6-diaminopimeloyl-D-alanyl-D-alanine => Undecaprenyl-diphospho-N-acetylmuramoyl-L-alanyl-D-glutamyl-meso-2,6-diaminopimeloyl-D-alanyl-D-alanine + UMP | cytosol | 2.7.8.13 | 314315.21.peg.727 | -
UAGPT3: UDP-N-acetylglucosamine-N-acetylmuramyl-(pentapeptide)pyrophosphoryl-undecaprenol N-acetylglucosamine transferase | UDP-N-acetyl-alpha-D-glucosamine(2-) + Undecaprenyl-diphospho-N-acetylmuramoyl-L-alanyl-D-glutamyl-meso-2,6-diaminopimeloyl-D-alanyl-D-alanine => H+ + Undecaprenyl-diphospho-N-acetylmuramoyl-(N-acetylglucosamine)-L-ala-D-glu-meso-2,6-diaminopimeloyl-D-ala-D-ala + UDP | cytosol | 2.4.1.227 | 314315.21.peg.729 | -
GLNSP3: glutamine synthetase (uaagmda) | ATP + Ammonium + Undecaprenyl-diphospho-N-acetylmuramoyl-(N-acetylglucosamine)-L-ala-D-glu-meso-2,6-diaminopimeloyl-D-ala-D-ala => ADP + H+ + phosphate + Undecaprenyl-diphospho-N-acetylmuramoyl-(N-acetylglucosamine)-L-alanyl-D-glutaminyl-meso-2,6-diaminopimeloyl-D-alanyl-D-alanine | cytosol | 6.3.1.2 | 314315.21.peg.1292 | -
PEPGLY: Peptidoglycan subunit synthesis | Peptidoglycan polymer (n-1 subunits) + H+ + Undecaprenyl-diphospho-N-acetylmuramoyl-(N-acetylglucosamine)-L-ala-D-glu-meso-2,6-diaminopimeloyl-D-ala-D-ala => Peptidoglycan polymer (n subunits) + CO2 + Undecaprenyl diphosphate | cytosol | - | 314315.21.peg.409 or 314315.21.peg.604 or 314315.21.peg.894 | -
UDCPDP: undecaprenyl-diphosphatase | H2O + Undecaprenyl diphosphate => H+ + phosphate + Undecaprenyl phosphate | cytosol | - | 314315.21.peg.1411 | -
TECAGE: Teichoic acid glucose substituted export | Peptidoglycan polymer (n-1 subunits) + Prenol-45n teichoic acid-glucose substituted <=> glycerol teichoic acid (n=45), linked, glucose substituted + Undecaprenyl phosphate | cytosol | - | - | -
TECAUE: Teichoic acid unsubstituted export | Peptidoglycan polymer (n-1 subunits) + Prenol-45n teichoic acid <=> glycerol teichoic acid (n=45), linked, unsubstituted + Undecaprenyl phosphate | cytosol | - | - | -
PGPGT: Polyglycerol-phosphate alpha-glucosyltransferase | Prenol-45n teichoic acid + 45 UDPglucose <=> 45 H+ + Prenol-45n teichoic acid-glucose substituted + 45 UDP | cytosol | - | 314315.21.peg.1546 | -
G1PACT: glucosamine-1-phosphate N-acetyltransferase | Acetyl-CoA + D-Glucosamine 1-phosphate => N-Acetyl-D-glucosamine 1-phosphate + CoA + H+ | cytosol | 2.3.1.157, 2.3.1.4 | 314315.21.peg.1619 | -
GLNSP1: glutamine synthetase (uaaAgld) | ATP + Ammonium + Undecaprenyl-diphospho-N-acetylmuramoyl-(N-acetylglucosamine)-L-alanyl-D-glutamyl-L-lysyl-D-alanyl-D-alanine => ADP + H+ + phosphate + Undecaprenyl-diphospho-N-acetylmuramoyl-(N-acetylglucosamine)-L-alanyl-D-glutaminyl-L-lysyl-D-alanyl-D-alanine | cytosol | 6.3.1.2 | 314315.21.peg.1292 | -
HDG3PACT: Hexadecanoyl(palmitoyl)-glycerol-3-phosphate O-acyltransferase | Glycerol 3-phosphate + fa6coa,Iso-C16:0 CoA Isohexadecanoyl-CoA <=> 1-hexadecanoyl-sn-glycerol 3-phosphate + CoA | cytosol | - | 314315.21.peg.952 and 314315.21.peg.682 | -
IHDUDPMG: isoheptadecanoyl-UDP-glucosyltransferase (monoglucosyl) | 1,2-Diisoheptadecanoyl-sn-glycerol + UDPglucose <=> H+ + Monoglucosyl-1,2 diisoheptadecanoylglycerol + UDP | cytosol | - | - | -
IHDUDPG: isoheptadecanoyl-UDP-glucosyltransferase (diglucosyl) | Monoglucosyl-1,2 diisoheptadecanoylglycerol + UDPglucose <=> Diglucosyl-1,2 diisoheptadecanoylglycerol + H+ + UDP | cytosol | - | - | -
TECA1SI17: isoheptadecanoyl-lipoteichoic acid synthesis (n=24), linked, unsubstituted | 24 CDPglycerol + Diglucosyl-1,2 diisoheptadecanoylglycerol <=> 24 CMP + 24 H+ + Isoheptadecanoyllipoteichoic acid (n=24), linked, unsubstituted | cytosol | - | 314315.21.peg.1549 | -
TECA2SI17: Isoheptadecanoyl-lipoteichoic acid synthesis n=24 linked glucose substituted | Isoheptadecanoyllipoteichoic acid (n=24), linked, unsubstituted + 24 UDPglucose <=> 24 H+ + Isoheptadecanoyllipoteichoic acid (n=24), linked, glucose substituted + 24 UDP | cytosol | - | 314315.21.peg.1546 | -
TECA3SI17: Isoheptadecanoyl-lipoteichoic acid synthesis n=24 unlinked D-alanine substituted | 24 D-alanine + 24 ATP + Isoheptadecanoyllipoteichoic acid (n=24), linked, unsubstituted => 24 AMP + 24 H2O + Isoheptadecanoyllipoteichoic acid (n=24), linked, D-alanine substituted + 24 Diphosphate | cytosol | - | 314315.21.peg.392 | -
TECA5SI17: isoheptadecanoyl-lipoteichoic acid synthesis (n=24), linked, N-acetylglucosamine substituted | Isoheptadecanoyllipoteichoic acid (n=24), linked, unsubstituted + 24 UDP-N-acetyl-alpha-D-glucosamine(2-) <=> 24 H+ + Isoheptadecanoyllipoteichoic acid (n=24), linked, N-acetyl-D-glucosamine + 24 UDP | cytosol | - | 314315.21.peg.481 | -
PGAMT: phosphoglucosamine mutase | D-Glucosamine 1-phosphate <=> D-Glucosamine 6-phosphate | cytosol | 5.4.2.10 | 314315.21.peg.1328 or 314315.12.peg.511 | -
SGAT: Stearoyl-glycerol-3-phosphate O-acyltransferase | Glycerol 3-phosphate + Stearoyl-CoA (n-C18:0CoA) => 1-octadecanoyl-sn-glycerol 3-phosphate + CoA | cytosol | - | 314315.21.peg.952 and 314315.21.peg.682 | -
SUDPMGT: Stearoyl-UDP-glucosyltransferase monoglucosyl | 1,2-Diacyl-sn-glycerol (dioctadecanoyl, n-C18:0) + UDPglucose => H+ + Monoglucosyl-1,2 distearoylglycerol + UDP | cytosol | - | - | -
SUDPDGT: Stearoyl-UDP-glucosyltransferase diglucosyl | Monoglucosyl-1,2 distearoylglycerol + UDPglucose => Diglucosyl-1,2 distearoylglycerol + H+ + UDP | cytosol | - | - | -
TECA1S180: stearoyl-lipoteichoic acid synthesis (n=24), linked, unsubstituted | 24 CDPglycerol + Diglucosyl-1,2 distearoylglycerol <=> 24 CMP + 24 H+ + Stearoyllipoteichoic acid (n=24), linked, unsubstituted | cytosol | - | 314315.21.peg.1549 | -
TECA2S180: Stearoyl-lipoteichoic acsd synthesis n=24 linked glucose substituted | Stearoyllipoteichoic acid (n=24), linked, unsubstituted + 24 UDPglucose <=> 24 H+ + Stearoyllipoteichoic acid (n=24), linked, glucose substituted + 24 UDP | cytosol | - | 314315.21.peg.1546 | -
TECA3S180: Stearoyl-lipoteichoic acid synthesis n=24 unlinked D-alanine substituted | 24 D-alanine + 24 ATP + Stearoyllipoteichoic acid (n=24), linked, unsubstituted => 24 AMP + 24 H2O + 24 Diphosphate + Stearoyllipoteichoic acid (n=24), linked, D-alanine substituted | cytosol | - | 314315.21.peg.392 | -
TECA5S180: stearoyl-lipoteichoic acid synthesis (n=24), linked, N-acetylglucosamine substituted | Stearoyllipoteichoic acid (n=24), linked, unsubstituted + 24 UDP-N-acetyl-alpha-D-glucosamine(2-) <=> 24 H+ + Stearoyllipoteichoic acid (n=24), linked, N-acetyl-D-glucosamine + 24 UDP | cytosol | - | 314315.21.peg.481 | -
TDG3PACT: Tetradecanoyl-CoA(myristoyl)-glycerol-3-phosphate O-acyltransferase | Glycerol 3-phosphate + Tetradecanoyl-CoA (n-C14:0CoA) <=> 1-tetradecanoyl-sn-glycerol 3-phosphate + CoA | cytosol | - | 314315.21.peg.952 and 314315.21.peg.682 | -
TECA1S140: myristoyl-lipoteichoic acid synthesis (n=24), linked, unsubstituted | 24 CDPglycerol + Diglucosyl-1,2 dimyristoylglycerol <=> 24 CMP + 24 H+ + Myristoyllipoteichoic acid (n=24), linked, unsubstituted | cytosol | - | 314315.21.peg.1549 | -
TECA2S140: Myristoyl-lipoteichoic acid synthesis n=24 linked glucose substituted | Myristoyllipoteichoic acid (n=24), linked, unsubstituted + 24 UDPglucose <=> 24 H+ + Myristoyllipoteichoic acid (n=24), linked, glucose substituted + 24 UDP | cytosol | - | 314315.21.peg.1546 | -
TECA3S140: Myristoyl-lipoteichoic acid synthesis n=24 unlinked D-alanine substituted | 24 D-alanine + 24 ATP + Myristoyllipoteichoic acid (n=24), linked, unsubstituted => 24 AMP + 24 H2O + Myristoyllipoteichoic acid (n=24), linked, D-alanine substituted + 24 Diphosphate | cytosol | - | 314315.21.peg.392 | -
TECA5S140: myristoyl-lipoteichoic acid synthesis (n=24), linked, N-acetylglucosamine substituted | Myristoyllipoteichoic acid (n=24), linked, unsubstituted + 24 UDP-N-acetyl-alpha-D-glucosamine(2-) <=> 24 H+ + Myristoyllipoteichoic acid (n=24), linked, N-acetyl-D-glucosamine + 24 UDP | cytosol | - | 314315.21.peg.481 | -
TECA1S160: palmitoyl-lipoteichoic acid synthesis (n=24), linked, unsubstituted | 24 CDPglycerol + Diglucosyl-1,2 dipalmitoylglycerol <=> 24 CMP + 24 H+ + Palmitoyllipoteichoic acid (n=24), linked, unsubstituted | cytosol | - | 314315.21.peg.1549 | -
TECA2S160: Palmitoyl-lipoteichoic acid synthesis n=24 linked glucose substituted | Palmitoyllipoteichoic acid (n=24), linked, unsubstituted + 24 UDPglucose <=> 24 H+ + Palmitoyllipoteichoic acid (n=24), linked, glucose substituted + 24 UDP | cytosol | - | 314315.21.peg.1546 | -
TECA3S160: Palmitoyl-lipoteichoic acid synthesis n=24 unlinked D-alanine substituted | 24 D-alanine + 24 ATP + Palmitoyllipoteichoic acid (n=24), linked, unsubstituted => 24 AMP + 24 H2O + Palmitoyllipoteichoic acid (n=24), linked, D-alanine substituted + 24 Diphosphate | cytosol | - | 314315.21.peg.392 | -
TECA5S160: palmitoyl-lipoteichoic acid synthesis (n=24), linked, N-acetylglucosamine substituted | Palmitoyllipoteichoic acid (n=24), linked, unsubstituted + 24 UDP-N-acetyl-alpha-D-glucosamine(2-) <=> 24 H+ + Palmitoyllipoteichoic acid (n=24), linked, N-acetyl-D-glucosamine + 24 UDP | cytosol | - | 314315.21.peg.481 | -
TECA1SAI15: anteisopentadecanoyl-lipoteichoic acid synthesis (n=24), linked, unsubstituted | 24 CDPglycerol + Diglucosyl-1,2 dianteisopentadecanoylglycerol <=> Anteisopentadecanoyllipoteichoic acid (n=24), linked, unsubstituted + 24 CMP + 24 H+ | cytosol | - | 314315.21.peg.1549 | -
TECA2SAI15: Anteisopentadecanoyl-lipoteichoic acid synthesis n=24 linked glucose substituted | Anteisopentadecanoyllipoteichoic acid (n=24), linked, unsubstituted + 24 UDPglucose <=> Anteisopentadecanoyllipoteichoic acid (n=24), linked, glucose substituted + 24 H+ + 24 UDP | cytosol | - | 314315.21.peg.1546 | -
TECA3SAI15: Anteisopentadecanoyl-lipoteichoic acid synthesis n=24 unlinked D-alanine substituted | Anteisopentadecanoyllipoteichoic acid (n=24), linked, unsubstituted + 24 D-alanine + 24 ATP => Anteisopentadecanoyllipoteichoic acid (n=24), linked, D-alanine substituted + 24 AMP + 24 H2O + 24 Diphosphate | cytosol | - | 314315.21.peg.392 | -
TECA5SAI15: anteisopentadecanoyl-lipoteichoic acid synthesis (n=24), linked, N-acetylglucosamine substituted | Anteisopentadecanoyllipoteichoic acid (n=24), linked, unsubstituted + 24 UDP-N-acetyl-alpha-D-glucosamine(2-) <=> Anteisopentadecanoyllipoteichoic acid (n=24), linked, N-acetyl-D-glucosamine + 24 H+ + 24 UDP | cytosol | - | 314315.21.peg.481 | -
TECA1SAI17: anteisoheptadecanoyl-lipoteichoic acid synthesis (n=24), linked, unsubstituted | 24 CDPglycerol + Diglucosyl-1,2 dianteisoheptadecanoylglycerol <=> Anteisoheptadecanoyllipoteichoic acid (n=24), linked, unsubstituted + 24 CMP + 24 H+ | cytosol | - | 314315.21.peg.1549 | -
TECA2SAI17: Anteisoheptadecanoyl-lipoteichoic acid synthesis n=24 linked glucose substituted | Anteisoheptadecanoyllipoteichoic acid (n=24), linked, unsubstituted + 24 UDPglucose <=> Anteisoheptadecanoyllipoteichoic acid (n=24), linked, glucose substituted + 24 H+ + 24 UDP | cytosol | - | 314315.21.peg.1546 | -
TECA3SAI17: Anteisoheptadecanoyl-lipoteichoic acid synthesis n=24 unlinked D-alanine substituted | Anteisoheptadecanoyllipoteichoic acid (n=24), linked, unsubstituted + 24 D-alanine + 24 ATP => Anteisoheptadecanoyllipoteichoic acid (n=24), linked, D-alanine substituted + 24 AMP + 24 H2O + 24 Diphosphate | cytosol | - | 314315.21.peg.392 | -
TECA5SAI17: anteisoheptadecanoyl-lipoteichoic acid synthesis (n=24), linked, N-acetylglucosamine substituted | Anteisoheptadecanoyllipoteichoic acid (n=24), linked, unsubstituted + 24 UDP-N-acetyl-alpha-D-glucosamine(2-) <=> Anteisoheptadecanoyllipoteichoic acid (n=24), linked, N-acetyl-D-glucosamine + 24 H+ + 24 UDP | cytosol | - | 314315.21.peg.481 | -
TECA1SI14: isotetradecanoyl-lipoteichoic acid synthesis (n=24), linked, unsubstituted | 24 CDPglycerol + Diglucosyl-1,2 diisotetradecanoylglycerol <=> 24 CMP + 24 H+ + Isotetradecanoyllipoteichoic acid (n=24), linked, unsubstituted | cytosol | - | 314315.21.peg.1549 | -
TECA2SI14: Isotetradecanoyl-lipoteichoic acid synthesis n=24 linked glucose substituted | Isotetradecanoyllipoteichoic acid (n=24), linked, unsubstituted + 24 UDPglucose <=> 24 H+ + Isotetradecanoyllipoteichoic acid (n=24), linked, glucose substituted + 24 UDP | cytosol | - | 314315.21.peg.1546 | -
TECA3SI14: Isotetradecanoyl-lipoteichoic acid synthesis n=24 unlinked D-alanine substituted | 24 D-alanine + 24 ATP + Isotetradecanoyllipoteichoic acid (n=24), linked, unsubstituted => 24 AMP + 24 H2O + Isotetradecanoyllipoteichoic acid (n=24), linked, D-alanine substituted + 24 Diphosphate | cytosol | - | 314315.21.peg.392 | -
TECA5SI14: isotetradecanoyl-lipoteichoic acid synthesis (n=24), linked, N-acetylglucosamine substituted | Isotetradecanoyllipoteichoic acid (n=24), linked, unsubstituted + 24 UDP-N-acetyl-alpha-D-glucosamine(2-) <=> 24 H+ + Isotetradecanoyllipoteichoic acid (n=24), linked, N-acetyl-D-glucosamine + 24 UDP | cytosol | - | 314315.21.peg.481 | -
TECA1SI15: isopentadecanoyl-lipoteichoic acid synthesis (n=24), linked, unsubstituted | 24 CDPglycerol + Diglucosyl-1,2 diisopentadecanoylglycerol <=> 24 CMP + 24 H+ + Isopentadecanoyllipoteichoic acid (n=24), linked, unsubstituted | cytosol | - | 314315.21.peg.1549 | -
TECA2SI15: Isopentadecanoyl-lipoteichoic acid synthesis n=24 linked glucose substituted | Isopentadecanoyllipoteichoic acid (n=24), linked, unsubstituted + 24 UDPglucose <=> 24 H+ + Isopentadecanoyllipoteichoic acid (n=24), linked, glucose substituted + 24 UDP | cytosol | - | 314315.21.peg.1546 | -
TECA3SI15: Isopentadecanoyl-lipoteichoic acid synthesis n=24 unlinked D-alanine substituted | 24 D-alanine + 24 ATP + Isopentadecanoyllipoteichoic acid (n=24), linked, unsubstituted => 24 AMP + 24 H2O + Isopentadecanoyllipoteichoic acid (n=24), linked, D-alanine substituted + 24 Diphosphate | cytosol | - | 314315.21.peg.392 | -
TECA5SI15: isopentadecanoyl-lipoteichoic acid synthesis (n=24), linked, N-acetylglucosamine substituted | Isopentadecanoyllipoteichoic acid (n=24), linked, unsubstituted + 24 UDP-N-acetyl-alpha-D-glucosamine(2-) <=> 24 H+ + Isopentadecanoyllipoteichoic acid (n=24), linked, N-acetyl-D-glucosamine + 24 UDP | cytosol | - | 314315.21.peg.481 | -
TECA1SI16: isohexadecanoyl-lipoteichoic acid synthesis (n=24), linked, unsubstituted | 24 CDPglycerol + Diglucosyl-1,2 diisohexadecanoylglycerol <=> 24 CMP + 24 H+ + Isohexadecanoyllipoteichoic acid (n=24), linked, unsubstituted | cytosol | - | 314315.21.peg.1549 | -
TECA2SI16: Isohexadecanoyl-lipoteichoic acid synthesis n=24 linked glucose substituted | Isohexadecanoyllipoteichoic acid (n=24), linked, unsubstituted + 24 UDPglucose <=> 24 H+ + Isohexadecanoyllipoteichoic acid (n=24), linked, glucose substituted + 24 UDP | cytosol | - | 314315.21.peg.1546 | -
TECA3SI16: Isohexadecanoyl-lipoteichoic acid synthesis n=24 unlinked D-alanine substituted | 24 D-alanine + 24 ATP + Isohexadecanoyllipoteichoic acid (n=24), linked, unsubstituted => 24 AMP + 24 H2O + Isohexadecanoyllipoteichoic acid (n=24), linked, D-alanine substituted + 24 Diphosphate | cytosol | - | 314315.21.peg.392 | -
TECA5SI16: isohexadecanoyl-lipoteichoic acid synthesis (n=24), linked, N-acetylglucosamine substituted | Isohexadecanoyllipoteichoic acid (n=24), linked, unsubstituted + 24 UDP-N-acetyl-alpha-D-glucosamine(2-) <=> 24 H+ + Isohexadecanoyllipoteichoic acid (n=24), linked, N-acetyl-D-glucosamine + 24 UDP | cytosol | - | 314315.21.peg.481 | -
UAPGR: UDP-N-acetylenolpyruvoylglucosamine reductase | H+ + NADPH + UDP-N-acetyl-3-O-(1-carboxyvinyl)-D-glucosamine => NADP+ + UDP-N-acetylmuramate | cytosol | 1.3.1.98 | 314315.21.peg.1308 | -
UAMAS: UDP-N-acetylmuramoyl-L-alanine synthetase | L-alanine + ATP + UDP-N-acetylmuramate => ADP + H+ + phosphate + UDP-N-acetylmuramoyl-L-alanine | cytosol | 6.3.2.8 | 314315.21.peg.620 | -
UAMAGS: UDP-N-acetylmuramoyl-L-alanyl-D-glutamate synthetase | ATP + D-Glutamate + UDP-N-acetylmuramoyl-L-alanine => ADP + H+ + phosphate + UDP-N-acetylmuramoyl-L-alanyl-D-glutamate | cytosol | 6.3.2.9 | 314315.21.peg.728 | -
UAAGDS: UDP-N-acetylmuramoyl-L-alanyl-D-glutamyl-meso-2,6-diaminopimelate synthetase | meso-2,6-Diaminoheptanedioate + ATP + UDP-N-acetylmuramoyl-L-alanyl-D-glutamate => ADP + H+ + phosphate + UDP-N-acetylmuramoyl-L-alanyl-D-gamma-glutamyl-meso-2,6-diaminopimelate | cytosol | 6.3.2.13 | - | -
UGMDDS: UDP-N-acetylmuramoyl-L-alanyl-D-glutamyl-meso-2,6-diaminopimeloyl-D-alanyl-D-alanine synthetase | D-Alanyl-D-alanine + ATP + UDP-N-acetylmuramoyl-L-alanyl-D-gamma-glutamyl-meso-2,6-diaminopimelate => ADP + H+ + phosphate + UDP-N-acetylmuramoyl-L-alanyl-D-glutamyl-meso-2,6-diaminopimeloyl-D-alanyl-D-alanine | cytosol | 6.3.2.10 | 314315.21.peg.1588 | -
UDCPDPS: Undecaprenyl diphosphate synthase | Farnesyl diphosphate + 8 Isopentenyl diphosphate => 8 Diphosphate + Undecaprenyl diphosphate | cytosol | 2.5.1, 2.5.1.31, 2.5.1. | - | -

Genes: 314315.21.peg.481, 314315.21.peg.392, 314315.21.peg.390, 314315.21.peg.389, 314315.21.peg.391, 314315.21.peg.1549, 314315.21.peg.1619, 314315.21.peg.1292, 314315.21.peg.952, 314315.21.peg.682, 314315.21.peg.727, 314315.21.peg.409, 314315.21.peg.604, 314315.21.peg.894, 314315.21.peg.1328, 314315.12.peg.511, 314315.21.peg.1546, 314315.21.peg.729, 314315.21.peg.728, 314315.21.peg.620, 314315.21.peg.1308, 314315.21.peg.1411, 314315.21.peg.1588